# Base excision repair - Streptococcus pyogenes MGAS10270 (serotype M2)
KEGG pathway sph03410
Organism: Streptococcus pyogenes MGAS10270 (serotype M2) (Prokaryotes > Bacteria > Bacilli > Streptococcus)
Derived from the reference map by orthology, which does not show that the pathway is active here.
Class: Genetic Information Processing > Replication and repair

Genes:
* nth (MGAS10270_Spy0789): Endonuclease III [K10773; EC 3.2.2.-, 4.2.99.18]
* ung (MGAS10270_Spy0766): Uracil-DNA glycosylase [K03648; EC 3.2.2.27]
* mutY (MGAS10270_Spy1624): A/G-specific adenine DNA glycosylase [K03575; EC 3.2.2.31]
* fpg (MGAS10270_Spy0409): Formamidopyrimidine-DNA glycosylase [K10563; EC 3.2.2.23, 4.2.99.18]
* tag (MGAS10270_Spy1869): DNA-3-methyladenine glycosylase [K01246; EC 3.2.2.20]
* exoA (MGAS10270_Spy0338): Exodeoxyribonuclease III [K01142; EC 3.1.11.2]
* polA (MGAS10270_Spy0161): DNA polymerase I [K02335; EC 2.7.7.7]
* recJ (MGAS10270_Spy0786): Single-stranded-DNA-specific exonuclease recJ [K07462; EC 3.1.-.-]
* lig (MGAS10270_Spy0628): NAD-dependent DNA ligase [K01972; EC 6.5.1.2]
